A KEGG organism pathway
Organism: Lactococcus lactis subsp. cremoris NZ9000 (Prokaryotes > Bacteria > Bacilli > Lactococcus)
Derived from the reference map by orthology, which does not show that the pathway is active here.

## Reactions
  1-Acyl-sn-glycerol 3-phosphate => Phosphatidate. Phosphatidate + CoA <=> 1-Acyl-sn-glycerol 3-phosphate + Acyl-CoA (R02241, EC 2.3.1.51). Catalysed by 1-acyl-sn-glycerol-3-phosphate acyltransferase: LLNZ_00600.
  Glycerol => sn-Glycerol 3-phosphate. ATP + Glycerol <=> ADP + sn-Glycerol 3-phosphate (R00847, EC 2.7.1.30). Catalysed by glycerol kinase: glpK (LLNZ_05685).
  Acyl phosphate + sn-Glycerol 3-phosphate => 1-Acyl-sn-glycerol 3-phosphate. Acyl phosphate + sn-Glycerol 3-phosphate <=> 1-Acyl-sn-glycerol 3-phosphate + Orthophosphate (R12241, EC 2.3.1.275). Catalysed by acyl phosphate:glycerol-3-phosphate acyltransferase: LLNZ_07915.
  1,2-Diacyl-sn-glycerol => Phosphatidate. ATP + 1,2-Diacyl-sn-glycerol <=> ADP + Phosphatidate (R02240, EC 2.7.1.107). Catalysed by diacylglycerol kinase (ATP): LLNZ_02305.
  Diglucosyldiacylglycerol => Glycerophosphoglycoglycerolipid. Phosphatidylglycerol + Diglucosyldiacylglycerol <=> 1,2-Diacyl-sn-glycerol + Glycerophosphoglycoglycerolipid (R05081, EC 2.7.8.20). Catalysed by lipoteichoic acid synthase: LLNZ_09045.
  1,2-Diacyl-sn-glycerol => 1,2-Diacyl-3-alpha-D-glucosyl-sn-glycerol. UDP-glucose + 1,2-Diacyl-sn-glycerol <=> UDP + 1,2-Diacyl-3-alpha-D-glucosyl-sn-glycerol (R10850, EC 2.4.1.337). Catalysed by 1,2-diacylglycerol 3-alpha-glucosyltransferase: LLNZ_12515.
  1,2-Diacyl-3-alpha-D-glucosyl-sn-glycerol => alpha-Kojibiosyldiacylglycerol. UDP-glucose + 1,2-Diacyl-3-alpha-D-glucosyl-sn-glycerol <=> UDP + alpha-Kojibiosyldiacylglycerol (R05164, EC 2.4.1.208). Catalysed by 1,2-diacylglycerol-3-alpha-glucose alpha-1,2-glucosyltransferase: LLNZ_12510.
  alpha-Kojibiosyldiacylglycerol => Glycerophosphoglycoglycerolipid. Phosphatidylglycerol + alpha-Kojibiosyldiacylglycerol <=> 1,2-Diacyl-sn-glycerol + Glycerophosphoglycoglycerolipid (R10849, EC 2.7.8.20). Catalysed by lipoteichoic acid synthase: LLNZ_09045.
  Glycerone => Glycerone phosphate. ATP + Glycerone <=> ADP + Glycerone phosphate (R01011, EC 2.7.1.29). Catalysed by triose/dihydroxyacetone kinase / FAD-AMP lyase (cyclizing): LLNZ_01320.
  Glycerone => Glycerone phosphate. Phosphoenolpyruvate + Glycerone <=> Pyruvate + Glycerone phosphate (R01012, EC 2.7.1.121). Catalysed by phosphoenolpyruvate---glycerone phosphotransferase subunit DhaL: LLNZ_01340; phosphoenolpyruvate---glycerone phosphotransferase subunit DhaM: LLNZ_01345.
  Acyl-[acyl-carrier protein] => Acyl phosphate. Acyl-[acyl-carrier protein] + Orthophosphate <=> Acyl phosphate + Acyl-carrier protein (R12240, EC 2.3.1.274). Catalysed by phosphate acyltransferase: LLNZ_00410.

## Compounds on the reference map, across all species
UDP-glucose; Acyl-CoA; sn-Glycerol 3-phosphate; D-Glucose 1-phosphate; Glycerone phosphate; Glycerol; Fatty acid; Acyl-[acyl-carrier protein]; Glycerone; 3-Phospho-D-glycerate; D-Glycerate; Phosphatidate; Triacylglycerol; D-Glyceraldehyde; 2-Phospho-D-glycerate; 1,2-Diacyl-sn-glycerol; 1-Acyl-sn-glycerol 3-phosphate; 3-Hydroxypropanal; 1-Acylglycerol; Acyl phosphate; Propane-1,3-diol; 1,2-Diacyl-3-beta-D-galactosyl-sn-glycerol; 3-D-Glucosyl-1,2-diacylglycerol; 2-Acyl-3-O-(beta-D-galactosyl)-sn-glycerol; 1,2-Diacyl-3-[3-(alpha-D-N-acetylneuraminyl)-beta-D-galactosyl]-sn-glycerol; 3-beta-D-Galactosyl-sn-glycerol; Digalactosyl-diacylglycerol; Acyl1-monogalactosyl-diacylglycerol; Diglucosyldiacylglycerol; Glycerophosphoglycoglycerolipid; Lipoteichoic acid; 1,2-Diacyl-3-alpha-D-glucosyl-sn-glycerol; alpha-Kojibiosyldiacylglycerol; UDP-6-sulfoquinovose; Sulfoquinovosyldiacylglycerol; Glycerophosphoglycoglycerolipid; Lipoteichoic acid; 1,2-Diacyl-3-O-[beta-D-galactosyl-(1->6)-beta-D-galactosyl]-sn-glycerol

This pathway is Glycerolipid metabolism - Lactococcus lactis subsp. cremoris NZ9000.
KEGG pathway lln00561
Class: Metabolism > Lipid metabolism

## Related pathways
  Glycolysis / Gluconeogenesis; Fatty acid degradation; Glycerophospholipid metabolism
